One subsystem of Path2Models BMID000000141680, a genome-scale metabolic model of Magnetospirillum magneticum (strain AMB-1 / ATCC 700264): 4 reactions and 7 genes.
The model assigns no subsystems; reactions are grouped by the KEGG pathway of their KEGG reaction, so a group may be only a fragment of its pathway. Arrows are two-way because the pipeline did not curate directions.

- H(+) + (3E)-2-oxohex-3-enedioate <=> CO(2) + 2-Hydroxy-2,4-pentadienoate in the intracellular. 4-Oxalocrotonate carboxy-lyase (EC 4.1.1.77), encoded by MetaCyc_GJNU_810_MONOMER.
- H2O + 2-Hydroxy-2,4-pentadienoate <=> 4-hydroxy-2-oxopentanoate in the intracellular. R02601 (EC 4.2.1.-, 4.2.1.80), encoded by MetaCyc_GJNU_810_MONOMER or MetaCyc_GJNU_814_MONOMER or MetaCyc_GJNU_815_MONOMER or MetaCyc_GJNU_2859_MONOMER or MetaCyc_GJNU_2908_MONOMER.
- pyruvate + acetaldehyde <=> 4-hydroxy-2-oxopentanoate in the intracellular. 4-hydroxy-2-oxopentanoate pyruvate-lyase (acetaldehyde-forming) (EC 4.1.3.39), encoded by MetaCyc_GJNU_809_MONOMER.
- H(+) + NADH(2-) + acetyl-CoA(4-) <=> CoA + acetaldehyde + NAD(+) in the intracellular. acetaldehyde:NAD+ oxidoreductase (CoA-acetylating) (EC 1.2.1.10), encoded by MetaCyc_GJNU_174_MONOMER.

Genes: MetaCyc_GJNU_810_MONOMER, MetaCyc_GJNU_814_MONOMER, MetaCyc_GJNU_815_MONOMER, MetaCyc_GJNU_2859_MONOMER, MetaCyc_GJNU_2908_MONOMER, MetaCyc_GJNU_809_MONOMER, MetaCyc_GJNU_174_MONOMER

Subsystem: Dioxin degradation